beta-Lactam resistance - Flavobacterium psychrophilum v4-33
KEGG pathway fpk01501
Organism: Flavobacterium psychrophilum v4-33 (Prokaryotes > Bacteria > Bacteroidota > Flavobacterium)
Projected from a reference pathway through KEGG orthologs, so not all of it need apply to this organism.
Class: Human Diseases > Drug resistance: antimicrobial

The beta-lactam antibiotics are the most widely used group of antibiotics, which exert their effect by interfering with the structural crosslinking of peptidoglycans in bacterial cell walls. Over the past decades, a rapid increase in the number of beta-lactam-resistant clinical isolates is observed. Bacterial resistance to beta-lactam antibiotics can be achieved by any of the following strategies: producing inactivating enzymes called beta-lactamases, altering the beta-lactam targets of penicillin-binding proteins (PBPs), reducing transport of beta-lactams into the periplasmic space via changes in porins, and using the mechanisms for exclusion of beta-lactams by way of efflux pumps. Resistance may result from intrinsic properties of organisms, through gene mutations, and through plasmid- and transposon-specified genes.

Interactions and regulation (reference wiring, genes placed by orthology):
* beta-Lactam antibiotics inhibits IA06_00055 [mrcA], IA06_11965 [mrdA], IA06_10100 [ftsI] and the complex of IA06_04320 [acrB]/IA06_08715 [acrB] + IA06_04315 [acrA]/IA06_08720 [acrA] + IA06_02470 [tolC] group (IA06_02470 [tolC], IA06_08725 [tolC], IA06_10370 [tolC], IA06_11880 [tolC], IA06_04325 [oprM]).

Genes:
* IA06_08425: transcriptional regulator [K02171]
* IA06_04315: hemolysin D [K03585]
* IA06_08720: RND transporter [K03585]
* IA06_04320: multidrug transporter AcrB [K18138]
* IA06_08715: multidrug transporter AcrB [K18138]
* IA06_04325: RND transporter [K18139]
* IA06_02470: transporter [K12340]
* IA06_08725: transporter [K12340]
* IA06_10370: transporter [K12340]
* IA06_11880: transporter [K12340]
* IA06_00055: penicillin-binding protein [K05366; EC 2.4.99.28, 3.4.16.4]
* IA06_11965: penicillin-binding protein [K05515; EC 3.4.16.4]
* IA06_10100: penicillin-binding protein [K03587; EC 3.4.16.4]
